One subsystem of Path2Models BMID000000142647, a genome-scale metabolic model of Synechocystis sp. PCC 6803 substr. PCC-P: 11 reactions and 15 genes.
The model assigns no subsystems; reactions are grouped by the KEGG pathway of their KEGG reaction, so a group may be only a fragment of its pathway. Arrows are two-way because the pipeline did not curate directions.

1. CDP-diacylglycerol:sn-glycerol-3-phosphate 3-phosphatidyltransferase, EC 2.7.8.5
   H(+) + CMP + 3-(3-sn-phosphatidyl)-sn-glycerol 1-phosphate <=> a CDP-diacylglycerol + sn-glycerol 3-phosphate(2-)  (intracellular)
   Genes: SYNPCCP_1892 or MetaCyc_GJOT_1918_MONOMER
   KEGG R01801

2. CTP:phosphatidate cytidyltransferase, EC 2.7.7.41
   H(+) + diphosphate(3-) + a CDP-diacylglycerol <=> H(+) + a 1,2-diacylglycerol-3-phosphate + CTP(3-)  (intracellular)
   Genes: SYNPCCP_1013 or MetaCyc_GJOT_1026_MONOMER
   KEGG R01799

3. acyl-CoA:1-acyl-sn-glycerol-3-phosphate 2-O-acyltransferase, EC 2.3.1.51
   a 1,2-diacylglycerol-3-phosphate + CoA <=> 1-acyl-sn-glycerol 3-phosphate + acyl-CoA  (intracellular)
   Genes: SYNPCCP_2029 or MetaCyc_GJOT_958_MONOMER
   KEGG R02241

4. acyl-CoA:sn-glycerol-3-phosphate 1-O-acyltransferase, EC 2.3.1.15
   CoA + 1-acyl-sn-glycerol 3-phosphate <=> acyl-CoA + sn-glycerol 3-phosphate(2-)  (intracellular)
   Genes: SYNPCCP_1422 or SYNPCCP_1440 or MetaCyc_GJOT_1458_MONOMER
   KEGG R00851

5. sn-Glycerol-3-phosphate:NAD+ 2-oxidoreductase, EC 1.1.1.261, 1.1.1.8, 1.1.1.94
   H(+) + NADH(2-) + glycerone phosphate <=> sn-glycerol 3-phosphate(2-) + NAD(+)  (intracellular)
   Genes: SYNPCCP_0477
   KEGG R00842

6. sn-Glycerol-3-phosphate:NADP+ 2-oxidoreductase, EC 1.1.1.261, 1.1.1.94
   H(+) + NADPH + glycerone phosphate <=> NADP(+) + sn-glycerol 3-phosphate(2-)  (intracellular)
   Genes: SYNPCCP_0477 or MetaCyc_GJOT_483_MONOMER or MetaCyc_GJOT_1799_MONOMER
   KEGG R00844

7. sn-Glycerol-3-phosphate:(acceptor) 2-oxidoreductase, EC 1.1.5.3, 1.1.99.5
   H(+) + sn-glycerol 3-phosphate(2-) + FAD <=> H(+) + FADH2 + glycerone phosphate  (intracellular)
   Genes: SYNPCCP_1775
   KEGG R00848

8. Phosphatidylglycerophosphate phosphohydrolase, EC 3.1.3.27
   H2O + 3-(3-sn-phosphatidyl)-sn-glycerol 1-phosphate <=> sn-glycerol 3-phosphate(2-) + phosphate  (intracellular)
   KEGG R02029

9. ATP:1,2-diacylglycerol 3-phosphotransferase, EC 2.7.1.107
   H(+) + a 1,2-diacylglycerol-3-phosphate + ADP <=> ATP + 1,2-diacyl-sn-glycerol  (intracellular)
   Genes: SYNPCCP_2313 or MetaCyc_GJOT_2355_MONOMER
   KEGG R02240

10. 1,2-diacyl-sn-glycerol 3-phosphate phosphohydrolase, EC 3.1.3.4, 3.1.3.81
   1,2-diacyl-sn-glycerol + phosphate <=> a 1,2-diacylglycerol-3-phosphate + H2O  (intracellular)
   Genes: SYNPCCP_2313
   KEGG R02239

11. CTP:1,2-diacyl-sn-glycerol 3-phosphotransferase, EC 2.7.1.174
   H(+) + a 1,2-diacylglycerol-3-phosphate + CDP <=> 1,2-diacyl-sn-glycerol + CTP(3-)  (intracellular)
   Genes: SYNPCCP_2313
   KEGG R09944

Subsystem: Glycerophospholipid metabolism